Exchange in an organism or community that the file does not name
Subsystem of BdiazoModel (Matthews-Research-Group/Maize-Rhizobia-AMF_FBA), a genome-scale metabolic model of an organism or community that the file does not name. It holds 28 reactions.

Boundary reactions, extracellular, leaves the system: D-Glycerate 2-phosphate; 2-Phosphoglycolate; 3-Phospho-D-glycerate; Acetaldehyde; Acetone; L-Alanine; L-Aspartate; Citrate; CO; Ethanol; L-Glutamate; H2; Hydrogen peroxide; Malonate; D-Mannose 6-phosphate; NH3; Phosphoenolpyruvate; L-Phenylalanine; Heme.
Boundary reactions, extracellular, both ways: CO2; Fe2+; H+; H2O; L-Malate; Nitrogen; O2; Phosphate; Succinate.